Nucleotide Metabolism in an organism or community that the file does not name
Subsystem of SRR9220282.asm1 (Gibbons-Lab/2021_microbiome_course_data), a genome-scale metabolic model of an organism or community that the file does not name. It holds 25 reactions and 13 genes.
The model file names no subsystems; reactions are grouped by the subsystem or pathway that their identifiers have in BiGG, VMH, KEGG or MetaCyc, so a group may be only a fragment of its pathway.

1. Adenylate kinase (Inorganic triphosphate), EC 2.7.4.3
   AMP + Inorganic triphosphate ⇌ ADP + Diphosphate  (cytosol)
   Genes: k141_16_10

2. Adenylate kinase (Inorganic triphosphate)
   AMP + Inorganic triphosphate ⇌ ADP + Diphosphate  (cytosol)
   Genes: k141_16_10

3. NCAIR synthetase and NCAIR mutase
   5-amino-1-(5-phospho-D-ribosyl)imidazole + ATP + Bicarbonate → 5-amino-1-(5-phospho-D-ribosyl)imidazole-4-carboxylate + ADP + H+ + Phosphate  (cytosol)
   Genes: k141_11_18

4. ATP pyridoxal 5'-phosphotransferase
   ATP + Pyridoxamine → ADP + Pyridoxamine 5'-phosphate + H+  (cytosol)
   Genes: k141_78_1

5. Carbamate kinase
   ATP + CO2 + Ammonium → ADP + Carbamoyl phosphate + 2 H+  (cytosol)
   Genes: k141_81_13

6. Aspartate carbamoyltransferase
   L-Aspartate + Carbamoyl phosphate → N-Carbamoyl-L-aspartate + H+ + Phosphate  (cytosol)
   Genes: k141_8_39

7. CTP synthase  NH3, EC 6.3.4.2
   ATP + Ammonium + UTP → ADP + CTP + 2 H+ + Phosphate  (cytosol)
   Genes: k141_75_42

8. Dihydoorotic acid dehydrogenase NAD
   (S)-Dihydroorotate + NAD+ → H+ + NADH + Orotate  (cytosol)
   Genes: k141_11_10 and k141_11_9

9. Deoxyuridine phosphorylase
   Deoxyuridine + Phosphate ⇌ 2-Deoxy-D-ribose 1-phosphate + Uracil  (cytosol)
   Genes: k141_54_64

10. Purine-nucleoside phosphorylase (Deoxyadenosine)
   Deoxyadenosine + Phosphate ⇌ 2-Deoxy-D-ribose 1-phosphate + Adenine  (cytosol)
   Genes: k141_54_64

11. Purine-nucleoside phosphorylase (Deoxyguanosine)
   Deoxyguanosine + Phosphate ⇌ 2-Deoxy-D-ribose 1-phosphate + Guanine  (cytosol)
   Genes: k141_54_64

12. Purine-nucleoside phosphorylase (Deoxyinosine)
   Deoxyinosine + Phosphate ⇌ 2-Deoxy-D-ribose 1-phosphate + Hypoxanthine  (cytosol)
   Genes: k141_54_64

13. Purine-nucleoside phosphorylase (Inosine)
   Inosine + Phosphate ⇌ Hypoxanthine + Alpha-D-Ribose 1-phosphate  (cytosol)
   Genes: k141_54_64

14. Purine-nucleoside phosphorylase (Adenosine)
   Adenosine + Phosphate ⇌ Adenine + Alpha-D-Ribose 1-phosphate  (cytosol)
   Genes: k141_54_64

15. Purine-nucleoside phosphorylase (Xanthosine)
   Phosphate + Xanthosine ⇌ Alpha-D-Ribose 1-phosphate + Xanthine  (cytosol)
   Genes: k141_54_64

16. Glutamyl-tRNA synthetase
   ATP + L-Glutamate + TRNA (Glu) → AMP + L-Glutamyl-tRNA(Glu) + Diphosphate  (cytosol)
   Genes: k141_8_79

17. 5-Methylcytosine aminohydrolase, EC 3.5.4.1
   5-Methylcytosine + H2O + H+ → Ammonium + Thymine  (cytosol)
   Genes: k141_39_52

18. Nucleoside triphosphate pyrophosphorylase (ditp)
   DITP(4-) + H2O → DIMP C10H12N4O7P + Diphosphate + H+  (cytosol)
   Genes: k141_43_108

19. Nucleoside triphosphate pyrophosphorylase (xtp)
   H2O + XTP → Diphosphate + Xanthosine 5'-phosphate + H+  (cytosol)
   Genes: k141_43_108

20. Nucleoside triphosphate pyrophosphorylase (dgtp)
   DGTP + H2O → DGMP + Diphosphate + H+  (cytosol)
   Genes: k141_43_108

21. Nucleoside triphosphate pyrophosphorylase (gtp)
   GTP + H2O → GMP + Diphosphate + H+  (cytosol)
   Genes: k141_43_108

22. Nucleoside triphosphate pyrophosphorylase (utp)
   H2O + UTP → Diphosphate + UMP + H+  (cytosol)
   Genes: k141_43_108

23. Nucleoside triphosphate pyrophosphorylase (itp)
   H2O + ITP → IMP + Diphosphate + H+  (cytosol)
   Genes: k141_43_108

24. Purine-nucleoside phosphorylase (Guanosine)
   Guanosine + Phosphate → Guanine + Alpha-D-Ribose 1-phosphate  (cytosol)
   Genes: k141_54_64

25. ITP cytidine 5'-phosphotransferase
   Cytidine + ITP → CMP + IDP + H+  (cytosol)
   Genes: k141_65_60